pyruvate fermentation to butanol I in an organism or community that the file does not name
Subsystem of Borkfalkia_sp904373255_corn_gapFilled_adapted (ParkinsonLab/Chicken_microbiome), a genome-scale metabolic model of an organism or community that the file does not name. It holds 4 reactions and 3 genes.

- NADP + Ethanol <-> H+ + NADPH + Acetaldehyde in the cytosol. Ethanol:NADP+ oxidoreductase (EC 1.1.1.2), encoded by k141_408_8837_7752. KEGG R00746; MetaNetX MNXR95726.
- NADP + Glycerol <-> H+ + NADPH + D-Glyceraldehyde in the cytosol. Glycerol:NADP+ oxidoreductase (EC 1.1.1.21, 1.1.1.139), encoded by k141_207_5929_6741 or k141_408_8837_7752 or k141_417_556_1317. KEGG R01041; MetaNetX MNXR95711.
- NADP + Tryptophol <-> H+ + NADPH + Indoleacetaldehyde in the cytosol. indole-3-ethanol:NADP+ oxidoreductase (EC 1.1.1.2), encoded by k141_408_8837_7752. KEGG R02680; MetaNetX MNXR107662.
- NADP + 6-Hydroxyhexanoate <-> H+ + NADPH + 6-Oxohexanoate in the cytosol. 6-Hydroxyhexanoate:NADP+ oxidoreductase (EC 1.1.1.2), encoded by k141_408_8837_7752. KEGG R05231; MetaNetX MNXR109407.

Genes: k141_408_8837_7752, k141_207_5929_6741, k141_417_556_1317